525283.9 (emmamglass/Bacterial_Pathogens_GENRE_Database): Tryptophan metabolism
Organism: Fusobacterium nucleatum subsp. nucleatum ATCC 23726
9 reactions and 10 genes.
The model file names no subsystems; reactions are grouped by the subsystem or pathway that their identifiers have in BiGG, VMH, KEGG or MetaCyc, so a group may be only a fragment of its pathway.
Gene identifiers with a prefix, such as lagg:B0E33_10030, appear to be sequence matches in KEGG and can belong to other species.

1. Indole Acetamide Hydrolase, EC 3.5.1.4
   Indole-3-acetamide + H2O → Indoleacetate + NH3  (cytosol)
   Genes: lagg:B0E33_10030 or vei:Veis_0353 or fpf:DCC35_10675 or cad:Curi_c17470 or lhf:JCM16775_0038

2. Indole-3-acetaldehyde:NAD+ oxidoreductase, EC 1.2.1.3
   Indoleacetaldehyde + H2O + NAD ⇌ NADH + 2 H+ + Indoleacetate  (cytosol)
   Genes: fhw:RN87_05310

3. 5-Hydroxyindoleacetaldehyde:NAD+ oxidoreductase, EC 1.2.1.3
   5-Hydroxyindoleacetaldehyde + H2O + NAD ⇌ 5-Hydroxyindoleacetate + NADH + 2 H+  (cytosol)
   Genes: fhw:RN87_05310

4. Arylformamidase, EC 3.5.1.9
   N-Formylkynurenine + H2O ⇌ L-Kynurenine + Formate + H+  (cytosol)
   Genes: ncl:C5F47_09090

5. Aryl-formylamine amidohydrolase, EC 3.5.1.9
   5-Hydroxy-N-formylkynurenine + H2O ⇌ 5-Hydroxykynurenine + Formate + H+  (cytosol)
   Genes: ncl:C5F47_09090

6. N-Formylanthranilate amidohydrolase, EC 3.5.1.9
   Formylanthranilate + H2O ⇌ Formate + H+ + Anthranilate  (cytosol)
   Genes: ncl:C5F47_09090

7. Acetyl-CoA:aralkylamine N-acetyltransferase, EC 2.3.1.87
   Serotonin + Acetyl-CoA → N-Acetylserotonin + CoA + H+  (cytosol)
   Genes: csr:Cspa_c14020

8. 2-Aminomuconate Aminohydrolase, EC 3.5.99.5
   o-Aminomuconate + H2O → 4-Oxalocrotonate + NH3  (cytosol)
   Genes: sufl:FIL70_14010

9. L-Tryptophan Indole-Lyase (Deaminating; Pyruvate-Forming), EC 4.1.99.1
   L-Tryptophan + H2O ⇌ indol + NH3 + Pyruvate  (cytosol)
   Genes: fnu:FN1943

Genes: lagg:B0E33_10030, vei:Veis_0353, fpf:DCC35_10675, cad:Curi_c17470, lhf:JCM16775_0038, fhw:RN87_05310, ncl:C5F47_09090, csr:Cspa_c14020, sufl:FIL70_14010, fnu:FN1943